Arginine and proline metabolism in Bacillus cereus (strain AH820) (part 3 of 11)
Subsystem of Path2Models BMID000000140499, a genome-scale metabolic model of Bacillus cereus (strain AH820). It holds 58 reactions and 5814 genes.
The model assigns no subsystems; reactions are grouped by the KEGG pathway of their KEGG reaction, so a group may be only a fragment of its pathway. Arrows are two-way because the pipeline did not curate directions.

reaction | equation | compartment | EC | gene rule | PMID
(continued) or MetaCyc_GHSL_1385_MONOMER_698 or MetaCyc_GHSL_1385_MONOMER_699 or MetaCyc_GHSL_1385_MONOMER_700 or MetaCyc_GHSL_1385_MONOMER_701 or MetaCyc_GHSL_1385_MONOMER_702 or MetaCyc_GHSL_1385_MONOMER_703 or MetaCyc_GHSL_1385_MONOMER_704 or MetaCyc_GHSL_1385_MONOMER_705 or MetaCyc_GHSL_1385_MONOMER_706 or MetaCyc_GHSL_1385_MONOMER_707 or MetaCyc_GHSL_1385_MONOMER_708 or MetaCyc_GHSL_1385_MONOMER_709 or MetaCyc_GHSL_1385_MONOMER_710 or MetaCyc_GHSL_1385_MONOMER_711 or MetaCyc_GHSL_1385_MONOMER_712 or MetaCyc_GHSL_1385_MONOMER_713 or MetaCyc_GHSL_1385_MONOMER_714 or MetaCyc_GHSL_1385_MONOMER_715 or MetaCyc_GHSL_1385_MONOMER_716 or MetaCyc_GHSL_1385_MONOMER_717 or MetaCyc_GHSL_1385_MONOMER_718 or MetaCyc_GHSL_1385_MONOMER_719 or MetaCyc_GHSL_1385_MONOMER_720 or MetaCyc_GHSL_1385_MONOMER_721 or MetaCyc_GHSL_1385_MONOMER_722 or MetaCyc_GHSL_1385_MONOMER_723 or MetaCyc_GHSL_1385_MONOMER_724 or MetaCyc_GHSL_1385_MONOMER_725 or MetaCyc_GHSL_1385_MONOMER_726 or MetaCyc_GHSL_1385_MONOMER_727 or MetaCyc_GHSL_1385_MONOMER_728 or MetaCyc_GHSL_1385_MONOMER_729 or MetaCyc_GHSL_1385_MONOMER_730 or MetaCyc_GHSL_1385_MONOMER_731 or MetaCyc_GHSL_1385_MONOMER_732 or MetaCyc_GHSL_1385_MONOMER_733 or MetaCyc_GHSL_1385_MONOMER_734 or MetaCyc_GHSL_1385_MONOMER_735 or MetaCyc_GHSL_1385_MONOMER_736 or MetaCyc_GHSL_1385_MONOMER_737 or MetaCyc_GHSL_1385_MONOMER_738 or MetaCyc_GHSL_1385_MONOMER_739 or MetaCyc_GHSL_1385_MONOMER_740 or MetaCyc_GHSL_1385_MONOMER_741 or MetaCyc_GHSL_1385_MONOMER_742 or MetaCyc_GHSL_1385_MONOMER_743 or MetaCyc_GHSL_1385_MONOMER_744 or MetaCyc_GHSL_1385_MONOMER_745 or MetaCyc_GHSL_1385_MONOMER_746 or MetaCyc_GHSL_1385_MONOMER_747 or MetaCyc_GHSL_1385_MONOMER_748 or MetaCyc_GHSL_1385_MONOMER_749 or MetaCyc_GHSL_1385_MONOMER_750 or MetaCyc_GHSL_1385_MONOMER_751 or MetaCyc_GHSL_1385_MONOMER_752 or MetaCyc_GHSL_1385_MONOMER_753 or MetaCyc_GHSL_1385_MONOMER_754 or MetaCyc_GHSL_1385_MONOMER_755 or MetaCyc_GHSL_1385_MONOMER_756 or MetaCyc_GHSL_1385_MONOMER_757 or MetaCyc_GHSL_1385_MONOMER_758 or MetaCyc_GHSL_1385_MONOMER_759 or MetaCyc_GHSL_1385_MONOMER_760 or MetaCyc_GHSL_1385_MONOMER_761 or MetaCyc_GHSL_1385_MONOMER_762 or MetaCyc_GHSL_1385_MONOMER_763 or MetaCyc_GHSL_1385_MONOMER_764 or MetaCyc_GHSL_1385_MONOMER_765 or MetaCyc_GHSL_1385_MONOMER_766 or MetaCyc_GHSL_1385_MONOMER_767 or MetaCyc_GHSL_1385_MONOMER_768 or MetaCyc_GHSL_1385_MONOMER_769 or MetaCyc_GHSL_1385_MONOMER_770 or MetaCyc_GHSL_1385_MONOMER_771 or MetaCyc_GHSL_1385_MONOMER_772 or MetaCyc_GHSL_1385_MONOMER_773 or MetaCyc_GHSL_1385_MONOMER_774 or MetaCyc_GHSL_1385_MONOMER_775 or MetaCyc_GHSL_1385_MONOMER_776 or MetaCyc_GHSL_1385_MONOMER_777 or MetaCyc_GHSL_1385_MONOMER_778 or MetaCyc_GHSL_1385_MONOMER_779 or MetaCyc_GHSL_1385_MONOMER_780 or MetaCyc_GHSL_1385_MONOMER_781 or MetaCyc_GHSL_1385_MONOMER_782 or MetaCyc_GHSL_1385_MONOMER_783 or MetaCyc_GHSL_1385_MONOMER_784 or MetaCyc_GHSL_1385_MONOMER_785 or MetaCyc_GHSL_1385_MONOMER_786 or MetaCyc_GHSL_1385_MONOMER_787 or MetaCyc_GHSL_1385_MONOMER_788 or MetaCyc_GHSL_1385_MONOMER_789 or MetaCyc_GHSL_1385_MONOMER_790 or MetaCyc_GHSL_1385_MONOMER_791 or MetaCyc_GHSL_1385_MONOMER_792 or MetaCyc_GHSL_1385_MONOMER_793 or MetaCyc_GHSL_1385_MONOMER_794 or MetaCyc_GHSL_1385_MONOMER_795 or MetaCyc_GHSL_1385_MONOMER_796 or MetaCyc_GHSL_1385_MONOMER_797 or MetaCyc_GHSL_1385_MONOMER_798 or MetaCyc_GHSL_1385_MONOMER_799 or MetaCyc_GHSL_1385_MONOMER_800 or MetaCyc_GHSL_1385_MONOMER_801 or MetaCyc_GHSL_1385_MONOMER_802 or MetaCyc_GHSL_1385_MONOMER_803 or MetaCyc_GHSL_1385_MONOMER_804 or MetaCyc_GHSL_1385_MONOMER_805 or MetaCyc_GHSL_1385_MONOMER_806 or MetaCyc_GHSL_1385_MONOMER_807 or MetaCyc_GHSL_1385_MONOMER_808 or MetaCyc_GHSL_1385_MONOMER_809 or MetaCyc_GHSL_1385_MONOMER_810 or MetaCyc_GHSL_1385_MONOMER_811 or MetaCyc_GHSL_1385_MONOMER_812 or MetaCyc_GHSL_1385_MONOMER_813 or MetaCyc_GHSL_1385_MONOMER_814 or MetaCyc_GHSL_1385_MONOMER_815 or MetaCyc_GHSL_1385_MONOMER_816 or MetaCyc_GHSL_1385_MONOMER_817 or MetaCyc_GHSL_1385_MONOMER_818 or MetaCyc_GHSL_1385_MONOMER_819 or MetaCyc_GHSL_1385_MONOMER_820 or MetaCyc_GHSL_1385_MONOMER_821 or MetaCyc_GHSL_1385_MONOMER_822 or MetaCyc_GHSL_1385_MONOMER_823 or MetaCyc_GHSL_1385_MONOMER_824 or MetaCyc_GHSL_1385_MONOMER_825 or MetaCyc_GHSL_1385_MONOMER_826 or MetaCyc_GHSL_1385_MONOMER_827 or MetaCyc_GHSL_1385_MONOMER_828 or MetaCyc_GHSL_1385_MONOMER_829 or MetaCyc_GHSL_1385_MONOMER_830 or MetaCyc_GHSL_1385_MONOMER_831 or MetaCyc_GHSL_1385_MONOMER_832 or MetaCyc_GHSL_1385_MONOMER_833 or MetaCyc_GHSL_1385_MONOMER_834 or MetaCyc_GHSL_1385_MONOMER_835 or MetaCyc_GHSL_1385_MONOMER_836 or MetaCyc_GHSL_1385_MONOMER_837 or MetaCyc_GHSL_1385_MONOMER_838 or MetaCyc_GHSL_1385_MONOMER_839 or MetaCyc_GHSL_1385_MONOMER_840 or MetaCyc_GHSL_1385_MONOMER_841 or MetaCyc_GHSL_1385_MONOMER_842 or MetaCyc_GHSL_1385_MONOMER_843 or MetaCyc_GHSL_1385_MONOMER_844 or MetaCyc_GHSL_1385_MONOMER_845 or MetaCyc_GHSL_1385_MONOMER_846 or MetaCyc_GHSL_1385_MONOMER_847 or MetaCyc_GHSL_1385_MONOMER_848 or MetaCyc_GHSL_1385_MONOMER_849 or MetaCyc_GHSL_1385_MONOMER_850 or MetaCyc_GHSL_1385_MONOMER_851 or MetaCyc_GHSL_1385_MONOMER_852 or MetaCyc_GHSL_1385_MONOMER_853 or MetaCyc_GHSL_1385_MONOMER_854 or MetaCyc_GHSL_1385_MONOMER_855 or MetaCyc_GHSL_1385_MONOMER_856 or MetaCyc_GHSL_1385_MONOMER_857 or MetaCyc_GHSL_1385_MONOMER_858 or MetaCyc_GHSL_1385_MONOMER_859 or MetaCyc_GHSL_1385_MONOMER_860 or MetaCyc_GHSL_1385_MONOMER_861 or MetaCyc_GHSL_1385_MONOMER_862 or MetaCyc_GHSL_1385_MONOMER_863 or MetaCyc_GHSL_1385_MONOMER_864 or MetaCyc_GHSL_1385_MONOMER_865 or MetaCyc_GHSL_1385_MONOMER_866 or MetaCyc_GHSL_1385_MONOMER_867 or MetaCyc_GHSL_1385_MONOMER_868 or MetaCyc_GHSL_1385_MONOMER_869 or MetaCyc_GHSL_1385_MONOMER_870 or MetaCyc_GHSL_1385_MONOMER_871 or MetaCyc_GHSL_1385_MONOMER_872 or MetaCyc_GHSL_1385_MONOMER_873 or MetaCyc_GHSL_1385_MONOMER_874 or MetaCyc_GHSL_1385_MONOMER_875 or MetaCyc_GHSL_1385_MONOMER_876 or MetaCyc_GHSL_1385_MONOMER_877 or MetaCyc_GHSL_1385_MONOMER_878 or MetaCyc_GHSL_1385_MONOMER_879 or MetaCyc_GHSL_1385_MONOMER_880 or MetaCyc_GHSL_1385_MONOMER_881 or MetaCyc_GHSL_1385_MONOMER_882 or MetaCyc_GHSL_1385_MONOMER_883 or MetaCyc_GHSL_1385_MONOMER_884 or MetaCyc_GHSL_1385_MONOMER_885 or MetaCyc_GHSL_1385_MONOMER_886 or MetaCyc_GHSL_1385_MONOMER_887 or MetaCyc_GHSL_1385_MONOMER_888 or MetaCyc_GHSL_1385_MONOMER_889 or MetaCyc_GHSL_1385_MONOMER_890 or MetaCyc_GHSL_1385_MONOMER_891 or MetaCyc_GHSL_1385_MONOMER_892 or MetaCyc_GHSL_1385_MONOMER_893 or MetaCyc_GHSL_1385_MONOMER_894 or MetaCyc_GHSL_1385_MONOMER_895 or MetaCyc_GHSL_1385_MONOMER_896 or MetaCyc_GHSL_1385_MONOMER_897 or MetaCyc_GHSL_1385_MONOMER_898 or MetaCyc_GHSL_1385_MONOMER_899 or MetaCyc_GHSL_1385_MONOMER_900 or MetaCyc_GHSL_1385_MONOMER_901 or MetaCyc_GHSL_1385_MONOMER_902 or MetaCyc_GHSL_1385_MONOMER_903 or MetaCyc_GHSL_1385_MONOMER_904 or MetaCyc_GHSL_1385_MONOMER_905 or MetaCyc_GHSL_1385_MONOMER_906 or MetaCyc_GHSL_1385_MONOMER_907 or MetaCyc_GHSL_1385_MONOMER_908 or MetaCyc_GHSL_1385_MONOMER_909 or MetaCyc_GHSL_1385_MONOMER_910 or MetaCyc_GHSL_1385_MONOMER_911 or MetaCyc_GHSL_1385_MONOMER_912 or MetaCyc_GHSL_1385_MONOMER_913 or MetaCyc_GHSL_1385_MONOMER_914 or MetaCyc_GHSL_1385_MONOMER_915 or MetaCyc_GHSL_1385_MONOMER_916 or MetaCyc_GHSL_1385_MONOMER_917 or MetaCyc_GHSL_1385_MONOMER_918 or MetaCyc_GHSL_1385_MONOMER_919 or MetaCyc_GHSL_1385_MONOMER_920 or MetaCyc_GHSL_1385_MONOMER_921 or MetaCyc_GHSL_1385_MONOMER_922 or MetaCyc_GHSL_1385_MONOMER_923 or MetaCyc_GHSL_1385_MONOMER_924 or MetaCyc_GHSL_1385_MONOMER_925 or MetaCyc_GHSL_1385_MONOMER_926 or MetaCyc_GHSL_1385_MONOMER_927 or MetaCyc_GHSL_1385_MONOMER_928 or MetaCyc_GHSL_1385_MONOMER_929 or MetaCyc_GHSL_1385_MONOMER_930 or MetaCyc_GHSL_1385_MONOMER_931 or MetaCyc_GHSL_1385_MONOMER_932 or MetaCyc_GHSL_1385_MONOMER_933 or MetaCyc_GHSL_1385_MONOMER_934 or MetaCyc_GHSL_1385_MONOMER_935 or MetaCyc_GHSL_1385_MONOMER_936 or MetaCyc_GHSL_1385_MONOMER_937 or MetaCyc_GHSL_1385_MONOMER_938 or MetaCyc_GHSL_1385_MONOMER_939 or MetaCyc_GHSL_1385_MONOMER_940 or MetaCyc_GHSL_1385_MONOMER_941 or MetaCyc_GHSL_1385_MONOMER_942 or MetaCyc_GHSL_1385_MONOMER_943 or MetaCyc_GHSL_1385_MONOMER_944 or MetaCyc_GHSL_1385_MONOMER_945 or MetaCyc_GHSL_1385_MONOMER_946 or MetaCyc_GHSL_1385_MONOMER_947 or MetaCyc_GHSL_1385_MONOMER_948 or MetaCyc_GHSL_1385_MONOMER_949 or MetaCyc_GHSL_1385_MONOMER_950 or MetaCyc_GHSL_1385_MONOMER_951 or MetaCyc_GHSL_1385_MONOMER_952 or MetaCyc_GHSL_1385_MONOMER_953 or MetaCyc_GHSL_1385_MONOMER_954 or MetaCyc_GHSL_1385_MONOMER_955 or MetaCyc_GHSL_1385_MONOMER_956 or MetaCyc_GHSL_1385_MONOMER_957 or MetaCyc_GHSL_1385_MONOMER_958 or MetaCyc_GHSL_1385_MONOMER_959 or MetaCyc_GHSL_1385_MONOMER_960 or MetaCyc_GHSL_1385_MONOMER_961 or MetaCyc_GHSL_1385_MONOMER_962 or MetaCyc_GHSL_1385_MONOMER_963 or MetaCyc_GHSL_1385_MONOMER_964 or MetaCyc_GHSL_1385_MONOMER_965 or MetaCyc_GHSL_1385_MONOMER_966 or MetaCyc_GHSL_1385_MONOMER_967 or MetaCyc_GHSL_1385_MONOMER_968 or MetaCyc_GHSL_1385_MONOMER_969 or MetaCyc_GHSL_1385_MONOMER_970 or MetaCyc_GHSL_1385_MONOMER_971 or MetaCyc_GHSL_1385_MONOMER_972 or MetaCyc_GHSL_1385_MONOMER_973 or MetaCyc_GHSL_1385_MONOMER_974 or MetaCyc_GHSL_1385_MONOMER_975 or MetaCyc_GHSL_1385_MONOMER_976 or MetaCyc_GHSL_1385_MONOMER_977 or MetaCyc_GHSL_1385_MONOMER_978 or MetaCyc_GHSL_1385_MONOMER_979 or MetaCyc_GHSL_1385_MONOMER_980 or MetaCyc_GHSL_1385_MONOMER_981 or MetaCyc_GHSL_1385_MONOMER_982 or MetaCyc_GHSL_1385_MONOMER_983 or MetaCyc_GHSL_1385_MONOMER_984 or MetaCyc_GHSL_1385_MONOMER_985 or MetaCyc_GHSL_1385_MONOMER_986 or MetaCyc_GHSL_1385_MONOMER_987 or MetaCyc_GHSL_1385_MONOMER_988 or MetaCyc_GHSL_1385_MONOMER_989 or MetaCyc_GHSL_1385_MONOMER_990 or MetaCyc_GHSL_1385_MONOMER_991 or MetaCyc_GHSL_1385_MONOMER_992 or MetaCyc_GHSL_1385_MONOMER_993 or MetaCyc_GHSL_1385_MONOMER_994 or MetaCyc_GHSL_1385_MONOMER_995 or MetaCyc_GHSL_1385_MONOMER_996 or MetaCyc_GHSL_1385_MONOMER_997 or MetaCyc_GHSL_1385_MONOMER_998 or MetaCyc_GHSL_1385_MONOMER_999 or MetaCyc_GHSL_1385_MONOMER_1000 or MetaCyc_GHSL_1385_MONOMER_1001 or MetaCyc_GHSL_1385_MONOMER_1002 or MetaCyc_GHSL_1385_MONOMER_1003 or MetaCyc_GHSL_1385_MONOMER_1004 or MetaCyc_GHSL_1385_MONOMER_1005 or MetaCyc_GHSL_1385_MONOMER_1006 or MetaCyc_GHSL_1385_MONOMER_1007 or MetaCyc_GHSL_1385_MONOMER_1008 or MetaCyc_GHSL_1385_MONOMER_1009 or MetaCyc_GHSL_1385_MONOMER_1010 or MetaCyc_GHSL_1385_MONOMER_1011 or MetaCyc_GHSL_1385_MONOMER_1012 or MetaCyc_GHSL_1385_MONOMER_1013 or MetaCyc_GHSL_1385_MONOMER_1014 or MetaCyc_GHSL_1385_MONOMER_1015 or MetaCyc_GHSL_1385_MONOMER_1016 or MetaCyc_GHSL_1385_MONOMER_1017 or MetaCyc_GHSL_1385_MONOMER_1018 or MetaCyc_GHSL_1385_MONOMER_1019 or MetaCyc_GHSL_1385_MONOMER_1020 or MetaCyc_GHSL_1385_MONOMER_1021 or MetaCyc_GHSL_1385_MONOMER_1022 or MetaCyc_GHSL_1385_MONOMER_1023 or MetaCyc_GHSL_1385_MONOMER_1024 or MetaCyc_GHSL_1385_MONOMER_1025 or MetaCyc_GHSL_1385_MONOMER_1026 or MetaCyc_GHSL_1385_MONOMER_1027 or MetaCyc_GHSL_1385_MONOMER_1028 or MetaCyc_GHSL_1385_MONOMER_1029 or MetaCyc_GHSL_1385_MONOMER_1030 or MetaCyc_GHSL_1385_MONOMER_1031 or MetaCyc_GHSL_1385_MONOMER_1032 or MetaCyc_GHSL_1385_MONOMER_1033 or MetaCyc_GHSL_1385_MONOMER_1034 or MetaCyc_GHSL_1385_MONOMER_1035 or MetaCyc_GHSL_1385_MONOMER_1036 or MetaCyc_GHSL_1385_MONOMER_1037 or MetaCyc_GHSL_1385_MONOMER_1038 or MetaCyc_GHSL_1385_MONOMER_1039 or MetaCyc_GHSL_1385_MONOMER_1040 or MetaCyc_GHSL_1385_MONOMER_1041 or MetaCyc_GHSL_1385_MONOMER_1042 or MetaCyc_GHSL_1385_MONOMER_1043 or MetaCyc_GHSL_1385_MONOMER_1044 or MetaCyc_GHSL_1385_MONOMER_1045 or MetaCyc_GHSL_1385_MONOMER_1046 or MetaCyc_GHSL_1385_MONOMER_1047 or MetaCyc_GHSL_1385_MONOMER_1048 or MetaCyc_GHSL_1385_MONOMER_1049 or MetaCyc_GHSL_1385_MONOMER_1050 or MetaCyc_GHSL_1385_MONOMER_1051 or MetaCyc_GHSL_1385_MONOMER_1052 or MetaCyc_GHSL_1385_MONOMER_1053 or MetaCyc_GHSL_1385_MONOMER_1054 or MetaCyc_GHSL_1385_MONOMER_1055 or MetaCyc_GHSL_1385_MONOMER_1056 or MetaCyc_GHSL_1385_MONOMER_1057 or MetaCyc_GHSL_1385_MONOMER_1058 or MetaCyc_GHSL_1385_MONOMER_1059 or MetaCyc_GHSL_1385_MONOMER_1060 or MetaCyc_GHSL_1385_MONOMER_1061 or MetaCyc_GHSL_1385_MONOMER_1062 or MetaCyc_GHSL_1385_MONOMER_1063 or MetaCyc_GHSL_1385_MONOMER_1064 or MetaCyc_GHSL_1385_MONOMER_1065 or MetaCyc_GHSL_1385_MONOMER_1066 or MetaCyc_GHSL_1385_MONOMER_1067 or MetaCyc_GHSL_1385_MONOMER_1068 or MetaCyc_GHSL_1385_MONOMER_1069 or MetaCyc_GHSL_1385_MONOMER_1070 or MetaCyc_GHSL_1385_MONOMER_1071 or MetaCyc_GHSL_1385_MONOMER_1072 or MetaCyc_GHSL_1385_MONOMER_1073 or MetaCyc_GHSL_1385_MONOMER_1074 or MetaCyc_GHSL_1385_MONOMER_1075 or MetaCyc_GHSL_1385_MONOMER_1076 or MetaCyc_GHSL_1385_MONOMER_1077 or MetaCyc_GHSL_1385_MONOMER_1078 or MetaCyc_GHSL_1385_MONOMER_1079 or MetaCyc_GHSL_1385_MONOMER_1080 or MetaCyc_GHSL_1385_MONOMER_1081 or MetaCyc_GHSL_1385_MONOMER_1082 or MetaCyc_GHSL_1385_MONOMER_1083 or MetaCyc_GHSL_1385_MONOMER_1084 or MetaCyc_GHSL_1385_MONOMER_1085 or MetaCyc_GHSL_1385_MONOMER_1086 or MetaCyc_GHSL_1385_MONOMER_1087 or MetaCyc_GHSL_1385_MONOMER_1088 or MetaCyc_GHSL_1385_MONOMER_1089 or MetaCyc_GHSL_1385_MONOMER_1090 or MetaCyc_GHSL_1385_MONOMER_1091 or MetaCyc_GHSL_1385_MONOMER_1092 or MetaCyc_GHSL_1385_MONOMER_1093 or MetaCyc_GHSL_1385_MONOMER_1094 or MetaCyc_GHSL_1385_MONOMER_1095 or MetaCyc_GHSL_1385_MONOMER_1096 or MetaCyc_GHSL_1385_MONOMER_1097 or MetaCyc_GHSL_1385_MONOMER_1098 or MetaCyc_GHSL_1385_MONOMER_1099 or MetaCyc_GHSL_1385_MONOMER_1100 or MetaCyc_GHSL_1385_MONOMER_1101 or MetaCyc_GHSL_1385_MONOMER_1102 or MetaCyc_GHSL_1385_MONOMER_1103 or MetaCyc_GHSL_1385_MONOMER_1104 or MetaCyc_GHSL_1385_MONOMER_1105 or MetaCyc_GHSL_1385_MONOMER_1106 or MetaCyc_GHSL_1385_MONOMER_1107 or MetaCyc_GHSL_1385_MONOMER_1108 or MetaCyc_GHSL_1385_MONOMER_1109 or MetaCyc_GHSL_1385_MONOMER_1110 or MetaCyc_GHSL_1385_MONOMER_1111 or MetaCyc_GHSL_1385_MONOMER_1112 or MetaCyc_GHSL_1385_MONOMER_1113 or MetaCyc_GHSL_1385_MONOMER_1114 or MetaCyc_GHSL_1385_MONOMER_1115 or MetaCyc_GHSL_1385_MONOMER_1116 or MetaCyc_GHSL_1385_MONOMER_1117 or MetaCyc_GHSL_1385_MONOMER_1118 or MetaCyc_GHSL_1385_MONOMER_1119 or MetaCyc_GHSL_1385_MONOMER_1120 or MetaCyc_GHSL_1385_MONOMER_1121 or MetaCyc_GHSL_1385_MONOMER_1122 or MetaCyc_GHSL_1385_MONOMER_1123 or MetaCyc_GHSL_1385_MONOMER_1124 or MetaCyc_GHSL_1385_MONOMER_1125 or MetaCyc_GHSL_1385_MONOMER_1126 or MetaCyc_GHSL_1385_MONOMER_1127 or MetaCyc_GHSL_1385_MONOMER_1128 or MetaCyc_GHSL_1385_MONOMER_1129 or MetaCyc_GHSL_1385_MONOMER_1130 or MetaCyc_GHSL_1385_MONOMER_1131 or MetaCyc_GHSL_1385_MONOMER_1132 or MetaCyc_GHSL_1385_MONOMER_1133 or MetaCyc_GHSL_1385_MONOMER_1134 or MetaCyc_GHSL_1385_MONOMER_1135 or MetaCyc_GHSL_1385_MONOMER_1136 or MetaCyc_GHSL_1385_MONOMER_1137 or MetaCyc_GHSL_1385_MONOMER_1138 or MetaCyc_GHSL_1385_MONOMER_1139 or MetaCyc_GHSL_1385_MONOMER_1140 or MetaCyc_GHSL_1385_MONOMER_1141 or MetaCyc_GHSL_1385_MONOMER_1142 or MetaCyc_GHSL_1385_MONOMER_1143 or MetaCyc_GHSL_1385_MONOMER_1144 or MetaCyc_GHSL_1385_MONOMER_1145 or MetaCyc_GHSL_1385_MONOMER_1146 or MetaCyc_GHSL_1385_MONOMER_1147 or MetaCyc_GHSL_1385_MONOMER_1148 or MetaCyc_GHSL_1385_MONOMER_1149 or MetaCyc_GHSL_1385_MONOMER_1150 or MetaCyc_GHSL_1385_MONOMER_1151 or MetaCyc_GHSL_1385_MONOMER_1152 or MetaCyc_GHSL_1385_MONOMER_1153 or MetaCyc_GHSL_1385_MONOMER_1154 or MetaCyc_GHSL_1385_MONOMER_1155 or MetaCyc_GHSL_1385_MONOMER_1156 or MetaCyc_GHSL_1385_MONOMER_1157 or MetaCyc_GHSL_1385_MONOMER_1158 or MetaCyc_GHSL_1385_MONOMER_1159 or MetaCyc_GHSL_1385_MONOMER_1160 or MetaCyc_GHSL_1385_MONOMER_1161 or MetaCyc_GHSL_1385_MONOMER_1162 or MetaCyc_GHSL_1385_MONOMER_1163 or MetaCyc_GHSL_1385_MONOMER_1164 or MetaCyc_GHSL_1385_MONOMER_1165 or MetaCyc_GHSL_1385_MONOMER_1166 or MetaCyc_GHSL_1385_MONOMER_1167 or MetaCyc_GHSL_1385_MONOMER_1168 or MetaCyc_GHSL_1385_MONOMER_1169 or MetaCyc_GHSL_1385_MONOMER_1170 or MetaCyc_GHSL_1385_MONOMER_1171 or MetaCyc_GHSL_1385_MONOMER_1172 or MetaCyc_GHSL_1385_MONOMER_1173 or MetaCyc_GHSL_1385_MONOMER_1174 or MetaCyc_GHSL_1385_MONOMER_1175 or MetaCyc_GHSL_1385_MONOMER_1176 or MetaCyc_GHSL_1385_MONOMER_1177 or MetaCyc_GHSL_1385_MONOMER_1178 or MetaCyc_GHSL_1385_MONOMER_1179 or MetaCyc_GHSL_1385_MONOMER_1180 or MetaCyc_GHSL_1385_MONOMER_1181 or MetaCyc_GHSL_1385_MONOMER_1182 or MetaCyc_GHSL_1385_MONOMER_1183 or MetaCyc_GHSL_1385_MONOMER_1184 or MetaCyc_GHSL_1385_MONOMER_1185 or MetaCyc_GHSL_1385_MONOMER_1186 or MetaCyc_GHSL_1385_MONOMER_1187 or MetaCyc_GHSL_1385_MONOMER_1188 or MetaCyc_GHSL_1385_MONOMER_1189 or MetaCyc_GHSL_1385_MONOMER_1190 or MetaCyc_GHSL_1385_MONOMER_1191 or MetaCyc_GHSL_1385_MONOMER_1192 or MetaCyc_GHSL_1385_MONOMER_1193 or MetaCyc_GHSL_1385_MONOMER_1194 or MetaCyc_GHSL_1385_MONOMER_1195 or MetaCyc_GHSL_1385_MONOMER_1196 or MetaCyc_GHSL_1385_MONOMER_1197 or MetaCyc_GHSL_1385_MONOMER_1198 or MetaCyc_GHSL_1385_MONOMER_1199 or MetaCyc_GHSL_1385_MONOMER_1200 or MetaCyc_GHSL_1385_MONOMER_1201 or MetaCyc_GHSL_1385_MONOMER_1202 or MetaCyc_GHSL_1385_MONOMER_1203 or MetaCyc_GHSL_1385_MONOMER_1204 or MetaCyc_GHSL_1385_MONOMER_1205 or MetaCyc_GHSL_1385_MONOMER_1206 or MetaCyc_GHSL_1385_MONOMER_1207 or MetaCyc_GHSL_1385_MONOMER_1208 or MetaCyc_GHSL_1385_MONOMER_1209 or MetaCyc_GHSL_1385_MONOMER_1210 or MetaCyc_GHSL_1385_MONOMER_1211 or MetaCyc_GHSL_1385_MONOMER_1212 or MetaCyc_GHSL_1385_MONOMER_1213 or MetaCyc_GHSL_1385_MONOMER_1214 or MetaCyc_GHSL_1385_MONOMER_1215 or MetaCyc_GHSL_1385_MONOMER_1216 or MetaCyc_GHSL_1385_MONOMER_1217 or MetaCyc_GHSL_1385_MONOMER_1218 or MetaCyc_GHSL_1385_MONOMER_1219 or MetaCyc_GHSL_1385_MONOMER_1220 or MetaCyc_GHSL_1385_MONOMER_1221 or MetaCyc_GHSL_1385_MONOMER_1222 or MetaCyc_GHSL_1385_MONOMER_1223 or MetaCyc_GHSL_1385_MONOMER_1224 or MetaCyc_GHSL_1385_MONOMER_1225 or MetaCyc_GHSL_1385_MONOMER_1226 or MetaCyc_GHSL_1385_MONOMER_1227 or MetaCyc_GHSL_1385_MONOMER_1228 or MetaCyc_GHSL_1385_MONOMER_1229 or MetaCyc_GHSL_1385_MONOMER_1230 or MetaCyc_GHSL_1385_MONOMER_1231 or MetaCyc_GHSL_1385_MONOMER_1232 or MetaCyc_GHSL_1385_MONOMER_1233 or MetaCyc_GHSL_1385_MONOMER_1234 or MetaCyc_GHSL_1385_MONOMER_1235 or MetaCyc_GHSL_1385_MONOMER_1236 or MetaCyc_GHSL_1385_MONOMER_1237 or MetaCyc_GHSL_1385_MONOMER_1238 or MetaCyc_GHSL_1385_MONOMER_1239 or MetaCyc_GHSL_1385_MONOMER_1240 or MetaCyc_GHSL_1385_MONOMER_1241 or MetaCyc_GHSL_1385_MONOMER_1242 or MetaCyc_GHSL_1385_MONOMER_1243 or MetaCyc_GHSL_1385_MONOMER_1244 or MetaCyc_GHSL_1385_MONOMER_1245 or MetaCyc_GHSL_1385_MONOMER_1246 or MetaCyc_GHSL_1385_MONOMER_1247 or MetaCyc_GHSL_1385_MONOMER_1248 or MetaCyc_GHSL_1385_MONOMER_1249 or MetaCyc_GHSL_1385_MONOMER_1250 or MetaCyc_GHSL_1385_MONOMER_1251 or MetaCyc_GHSL_1385_MONOMER_1252 or MetaCyc_GHSL_1385_MONOMER_1253 or MetaCyc_GHSL_1385_MONOMER_1254 or MetaCyc_GHSL_1385_MONOMER_1255 or MetaCyc_GHSL_1385_MONOMER_1256 or MetaCyc_GHSL_1385_MONOMER_1257 or MetaCyc_GHSL_1385_MONOMER_1258 or MetaCyc_GHSL_1385_MONOMER_1259 or MetaCyc_GHSL_1385_MONOMER_1260 or MetaCyc_GHSL_1385_MONOMER_1261 or MetaCyc_GHSL_1385_MONOMER_1262 or MetaCyc_GHSL_1385_MONOMER_1263 or MetaCyc_GHSL_1385_MONOMER_1264 or MetaCyc_GHSL_1385_MONOMER_1265 or MetaCyc_GHSL_1385_MONOMER_1266 or MetaCyc_GHSL_1385_MONOMER_1267 or MetaCyc_GHSL_1385_MONOMER_1268 or MetaCyc_GHSL_1385_MONOMER_1269 or MetaCyc_GHSL_1385_MONOMER_1270 or MetaCyc_GHSL_1385_MONOMER_1271 or MetaCyc_GHSL_1385_MONOMER_1272 or MetaCyc_GHSL_1385_MONOMER_1273 or MetaCyc_GHSL_1385_MONOMER_1274 or MetaCyc_GHSL_1385_MONOMER_1275 or MetaCyc_GHSL_1385_MONOMER_1276 or MetaCyc_GHSL_1385_MONOMER_1277 or MetaCyc_GHSL_1385_MONOMER_1278 or MetaCyc_GHSL_1385_MONOMER_1279 or MetaCyc_GHSL_1385_MONOMER_1280 or MetaCyc_GHSL_1385_MONOMER_1281 or MetaCyc_GHSL_1385_MONOMER_1282 or MetaCyc_GHSL_1385_MONOMER_1283 or MetaCyc_GHSL_1385_MONOMER_1284 or MetaCyc_GHSL_1385_MONOMER_1285 or MetaCyc_GHSL_1385_MONOMER_1286 or MetaCyc_GHSL_1385_MONOMER_1287 or MetaCyc_GHSL_1385_MONOMER_1288 or MetaCyc_GHSL_1385_MONOMER_1289 or MetaCyc_GHSL_1385_MONOMER_1290 or MetaCyc_GHSL_1385_MONOMER_1291 or MetaCyc_GHSL_1385_MONOMER_1292 or MetaCyc_GHSL_1385_MONOMER_1293